YK0002 (franciscozorrilla/melanie_screen_GEMs): Glycine and Serine Metabolism
Organism: an organism or community that the file does not name
10 reactions and 12 genes.
The model file names no subsystems; reactions are grouped by the subsystem or pathway that their identifiers have in BiGG, VMH, KEGG or MetaCyc, so a group may be only a fragment of its pathway.

1. D-serine dehydrogenase (DSERDHr)
   NADP+ + D-Serine <=> 2-Aminomalonate semialdehyde + H+ + NADPH  (cytosol)
   Genes: NZ_CP030105_1_2147 or NZ_CP030105_1_2200

2. L-serine dehydrogenase (LSERDHr), EC 1.1.1.276
   NADP+ + L-Serine <=> 2-Aminomalonate semialdehyde + H+ + NADPH  (cytosol)
   Genes: NZ_CP030105_1_2147 or NZ_CP030105_1_2200 or NZ_CP030105_1_2986

3. Glycerate kinase (GLYCK2), EC 2.7.1.31
   ATP + (R)-Glycerate => D-Glycerate 2-phosphate + ADP + H+  (cytosol)
   Genes: NZ_CP030105_1_2336

4. Phosphoglycerate dehydrogenase (PGCD), EC 1.1.1.95
   3-Phospho-D-glycerate + NAD+ => 3-Phosphohydroxypyruvate + H+ + NADH  (cytosol)
   Genes: NZ_CP030105_1_1947 or NZ_CP030105_1_2842

5. Phosphoserine transaminase (PSERT), EC 2.6.1.52
   3-Phosphohydroxypyruvate + L-Glutamate => 2-Oxoglutarate + O-Phospho-L-serine  (cytosol)
   Genes: NZ_CP030105_1_2843

6. Phosphoserine phosphatase (L-serine) (PSP_L), EC 3.1.3.3
   H2O + O-Phospho-L-serine => Phosphate + L-Serine  (cytosol)
   Genes: NZ_CP030105_1_1725

7. Glycine hydroxymethyltransferase, reversible (GHMT2r), EC 2.1.2.1
   L-Serine + 5,6,7,8-Tetrahydrofolate <=> Glycine + H2O + 5,10-Methylenetetrahydrofolate  (cytosol)
   Genes: NZ_CP030105_1_1682

8. Glycine C-acetyltransferase (GLYAT), EC 2.3.1.37
   Acetyl-CoA + Glycine <=> L-2-Amino-3-oxobutanoate + CoA  (cytosol)

9. L-serine deaminase (SERD_L), EC 4.3.1.19
   L-Serine => Ammonium + Pyruvate  (cytosol)
   Genes: NZ_CP030105_1_89 and NZ_CP030105_1_90

10. D-serine deaminase (SERD_D), EC 4.3.1.18
   D-Serine => Ammonium + Pyruvate  (cytosol)
   Genes: NZ_CP030105_1_1935

Genes: NZ_CP030105_1_2147, NZ_CP030105_1_2200, NZ_CP030105_1_1682, NZ_CP030105_1_2336, NZ_CP030105_1_2986, NZ_CP030105_1_1947, NZ_CP030105_1_2842, NZ_CP030105_1_2843, NZ_CP030105_1_1725, NZ_CP030105_1_1935, NZ_CP030105_1_89, NZ_CP030105_1_90